Cardiolipin Biosynthesis CL(13:0/13:0/i-24:0/a-25:0) (SMP0303491)

Organism: Mus musculus
Category: Metabolite Pathway / Metabolic

Description
Cardiolipin (CL) is an important component of the inner mitochondrial membrane where it constitutes about 20% of the total lipid composition. It is essential for the optimal function of numerous enzymes that are involved in mitochondrial energy metabolism (Wikipedia). Cardiolipin biosynthesis occurs mainly in the mitochondria, but there also exists an alternative synthesis route for CDP-diacylglycerol that takes place in the endoplasmic reticulum. This second route may supplement this pathway. All membrane-localized enzymes are coloured dark green in the image. First, dihydroxyacetone phosphate (or glycerone phosphate) from glycolysis is used by the cytosolic enzyme glycerol-3-phosphate dehydrogenase [NAD(+)] to synthesize sn-glycerol 3-phosphate. Second, the mitochondrial outer membrane enzyme glycerol-3-phosphate acyltransferase esterifies an acyl-group to the sn-1 position of sn-glycerol 3-phosphate to form 1-acyl-sn-glycerol 3-phosphate (lysophosphatidic acid or LPA). Third, the enzyme 1-acyl-sn-glycerol-3-phosphate acyltransferase converts LPA into phosphatidic acid (PA or 1,2-diacyl-sn-glycerol 3-phosphate) by esterifying an acyl-group to the sn-2 position of the glycerol backbone. PA is then transferred to the inner mitochondrial membrane to continue cardiolipin synthesis. Fourth, magnesium-dependent phosphatidate cytidylyltransferase catalyzes the conversion of PA into CDP-diacylglycerol. Fifth, CDP-diacylglycerol--glycerol-3-phosphate 3-phosphatidyltransferase synthesizes phosphatidylglycerophosphate (PGP). Sixth, phosphatidylglycerophosphatase and protein-tyrosine phosphatase dephosphorylates PGP to form phosphatidylglycerol (PG). Last, cardiolipin synthase catalyzes the synthesis of cardiolipin by transferring a phosphatidyl group from a second CDP-diacylglycerol to PG. It requires a divalent metal cation cofactor.

Reactions among these elements
1. Dihydroxyacetone phosphate + NADH => Glycerol 3-phosphate + NAD; catalyst: Glycerol-3-phosphate dehydrogenase [NAD(+)], cytoplasmic (Gpd1)

Proteins
Glycerol-3-phosphate dehydrogenase [NAD(+)], cytoplasmic (Gpd1, P13707); Glycerol-3-phosphate dehydrogenase [NAD(+)], cytoplasmic (Gpd1, Q5DTS5); 1-Acyl-sn-glycerol-3-phosphate acyltransferase epsilon (Agpat5, Q9D1E8); 1-acyl-sn-glycerol-3-phosphate acyltransferase epsilon (Agpat5, Q8CGN6); Phosphatidate cytidylyltransferase 2 (Cds2, Q99L43); Phosphatidate cytidylyltransferase 2 (Cds2, Q6NSU1); CDP-diacylglycerol--glycerol-3-phosphate 3-phosphatidyltransferase, mitochondrial (Pgs1, Q8BHF7); CDP-diacylglycerol--glycerol-3-phosphate 3-phosphatidyltransferase, mitochondrial (Pgs1, Q8R4R7); Phosphatidylglycerophosphatase and protein-tyrosine phosphatase 1 (Ptpmt1, Q66GT5); Phosphatidylglycerophosphatase and protein-tyrosine phosphatase 1 (Ptpmt1, Q9D622); Glycerol-3-phosphate acyltransferase; Cardiolipin synthase

Genes in the diagram
Gpam, Crls1

Metabolites
CDP-DG(i-24:0/a-25:0); Coenzyme A; Cytidine monophosphate; Cytidine triphosphate; Dihydroxyacetone phosphate; Glycerol 3-phosphate; Hydrogen Ion; NAD; NADH; PG(16:0/16:0); Phosphate; Pyrophosphate; Tridecanoyl-CoA; Water

References
PMID 3027100, PMID 3755721, PMID 3015943, PMID 1721057, PMID 16682971, PMID 16141072